Lipoic acid metabolism in Chlorobium limicola (strain DSM 245 / NBRC 103803)
Subsystem of Path2Models BMID000000141153, a genome-scale metabolic model of Chlorobium limicola (strain DSM 245 / NBRC 103803). It holds 4 reactions and 2 genes.
The model assigns no subsystems; reactions are grouped by the KEGG pathway of their KEGG reaction, so a group may be only a fragment of its pathway. Arrows are two-way because the pipeline did not curate directions.

- 2 5'-deoxyadenosine + 2 L-methionine zwitterion + Lipoyl-[acp] <=> 2 S-adenosyl-L-methionine + 2 a sulfur acceptor + octanoyl-[acyl-carrier protein] in the intracellular. octanoyl-[acp]:sulfur sulfurtransferase (EC 2.8.1.8), encoded by Clim_1213. KEGG R07768.
- 2 5'-deoxyadenosine + 2 L-methionine zwitterion + a [lipoyl-carrier protein] N6-lipoyl-L-lysine <=> 2 S-adenosyl-L-methionine + Protein N6-(octanoyl)lysine + 2 a sulfur acceptor in the intracellular. protein N6-(octanoyl)lysine:sulfur sulfurtransferase (EC 2.8.1.8), encoded by Clim_1213. KEGG R07767.
- AMP + a [lipoyl-carrier protein] N6-lipoyl-L-lysine <=> lipoyl-AMP(1-) + apoprotein in the intracellular. R07771 (EC 2.7.7.63), encoded by Clim_1527. KEGG R07771.
- H(+) + lipoate + ATP <=> diphosphate(3-) + lipoyl-AMP(1-) in the intracellular. ATP:lipoate adenylyltransferase (EC 2.7.7.63), encoded by Clim_1527. KEGG R07770.

Genes: Clim_1213, Clim_1527